Threonine degradation in Escherichia coli K-12
Subsystem of Escherichia coli K12 SEED model (migp11/consistency-analysis), a genome-scale metabolic model of Escherichia coli K-12. It holds 4 reactions and 4 genes.

- L-Threonine <-> Glycine + Acetaldehyde in the cytosol. L-Threonine acetaldehyde-lyase (EC 4.1.2.5), encoded by peg.856.
- Acetyl-CoA + Glycine <-> CoA + L-2-Amino-acetoacetate in the cytosol. Succinyl-CoA:glycine C-succinyl-transferase(decarboxylating) (EC 2.3.1.29), encoded by peg.3553.
- NAD + L-Threonine <-> NADH + H+ + L-2-Amino-acetoacetate in the cytosol. L-Threonine:NAD+ oxidoreductase (EC 1.1.1.103), encoded by peg.3552.
- H2O + O2 + Aminoacetone -> NH3 + H2O2 + 2-Oxopropanal in the cytosol. Aminoacetone:oxygen oxidoreductase(deaminating)(flavin-containing) (EC 1.4.3.4), encoded by peg.1376.